Aflatoxin biosynthesis in Candidatus Kinetoplastibacterium desouzaii TCC079E
Subsystem of Path2Models BMID000000142803, a genome-scale metabolic model of Candidatus Kinetoplastibacterium desouzaii TCC079E. It holds 1 reaction and 4 genes.
The model assigns no subsystems; reactions are grouped by the KEGG pathway of their KEGG reaction, so a group may be only a fragment of its pathway. Arrows are two-way because the pipeline did not curate directions.

1. Acetyl-CoA:carbon-dioxide ligase (ADP-forming), EC 6.4.1.2
   H(+) + malonyl-CoA(5-) + ADP + phosphate <-> acetyl-CoA(4-) + ATP + bicarbonate  (intracellular)
   Genes: CDSE_0044 or CDSE_0045 or CDSE_0395 or CDSE_0752
   KEGG R00742

Genes: CDSE_0044, CDSE_0045, CDSE_0395, CDSE_0752